molybdenum cofactor biosynthesis in an organism or community that the file does not name
Subsystem of bin22.mdl (vicru93/Community-scale-metabolic-modelling-in-AD), a genome-scale metabolic model of an organism or community that the file does not name. It holds 4 reactions and 10 genes.
The model file names no subsystems; reactions are grouped by the subsystem or pathway that their identifiers have in BiGG, VMH, KEGG or MetaCyc, so a group may be only a fragment of its pathway.

1. ATP phosphohydrolase (molybdate-importing) (rxn05619_c0), EC 3.6.3.29
   H2O [cytosol] + ATP [cytosol] + Molybdate [extracellular space] → ADP [cytosol] + Phosphate [cytosol] + H+ [cytosol] + Molybdate [cytosol]
   Genes: bin22.fa_assembly.RAST.CDS.2177 and bin22.fa_assembly.RAST.CDS.2177_mRNA

2. adenylyl-molybdopterin:molybdate molybdate transferase (AMP-forming) (rxn16583_c0), EC 2.10.1.1
   H+ + Molybdate + 5'-O-{[({[(5aR,8R,9aR)-2-amino-4-oxo-6-sulfanyl-7-sulfido-3,5,5a,8,9a,10-hexahydro-4H-pyrano[3,2-g]pteridin-8-yl]methoxy}phosphinato)oxy]phosphinato}adenosine → H2O + AMP + Mo-molybdopterin  (cytosol)
   Genes: bin22.fa_assembly.RAST.CDS.2170_mRNA and bin22.fa_assembly.RAST.CDS.1466_mRNA and bin22.fa_assembly.RAST.CDS.2170 and bin22.fa_assembly.RAST.CDS.1466
   Rhea 35050, 35048; KEGG R09735; MetaNetX MNXR139727

3. [c0] (rxn45996_c0), EC 4.6.1.17
   H2O + (8S)-3',8-cyclo-7,8-dihydroguanosine 5'-triphosphate ⇌ PPi + 8-amino-2,12,12-trihydroxy-4,4a,5a,6,9,10,11,11a,12,12a-decahydro-[1,3,2]dioxaphosphinino[4',5':5,6]pyrano[3,2-g]pteridine 2-oxide  (cytosol)
   Genes: bin22.fa_assembly.RAST.CDS.677_mRNA and bin22.fa_assembly.RAST.CDS.677
   Rhea 49581; MetaNetX MNXR121181

4. ATP:molybdopterin adenylyltransferase (rxn16574_c0), EC 2.7.7.75
   ATP + Molybdopterin ⇌ PPi + 5'-O-{[({[(5aR,8R,9aR)-2-amino-4-oxo-6-sulfanyl-7-sulfido-3,5,5a,8,9a,10-hexahydro-4H-pyrano[3,2-g]pteridin-8-yl]methoxy}phosphinato)oxy]phosphinato}adenosine  (cytosol)
   Genes: bin22.fa_assembly.RAST.CDS.678_mRNA and bin22.fa_assembly.RAST.CDS.678
   Rhea 31332; KEGG R09726; MetaNetX MNXR101730